Phenylalanine, tyrosine and tryptophan biosynthesis - Halobacterium salinarum R1
KEGG pathway hsl00400
Organism: Halobacterium salinarum R1 (Prokaryotes > Archaea > Methanobacteriota > Halobacterium)
The steps and any description are KEGG's general ones. This genome's genes are matched to them by orthology.
Class: Metabolism > Amino acid metabolism

Tryptophan biosynthesis, chorismate => tryptophan (module M00023, complete in this genome)
Step 1: Chorismate => Anthranilate. Chorismate + Ammonia <=> Anthranilate + Pyruvate + H2O (R00985, EC 4.1.3.27). Catalysed by anthranilate synthase component I: pabB (OE_1568F), trpE1 (OE_3332R); anthranilate synthase component II: trpG1 (OE_3331R). Alternatively: Chorismate + L-Glutamine <=> Anthranilate + Pyruvate + L-Glutamate (R00986, EC 4.1.3.27). Catalysed by anthranilate synthase component I: pabB, trpE1; anthranilate synthase component II: trpG1.
Step 2: Anthranilate <=> N-(5-Phospho-D-ribosyl)anthranilate. N-(5-Phospho-D-ribosyl)anthranilate + Diphosphate <=> Anthranilate + 5-Phospho-alpha-D-ribose 1-diphosphate (R01073, EC 2.4.2.18). Catalysed by anthranilate phosphoribosyltransferase: trpD1 (OE_3334R), trpD2 (OE_3691F).
Step 3: N-(5-Phospho-D-ribosyl)anthranilate <=> 1-(2-Carboxyphenylamino)-1-deoxy-D-ribulose 5-phosphate (R03509, EC 5.3.1.24). Catalysed by phosphoribosylanthranilate isomerase: trpF (OE_3333R).
Step 4: 1-(2-Carboxyphenylamino)-1-deoxy-D-ribulose 5-phosphate <=> Indoleglycerol phosphate. 1-(2-Carboxyphenylamino)-1-deoxy-D-ribulose 5-phosphate <=> Indoleglycerol phosphate + CO2 + H2O (R03508, EC 4.1.1.48). Catalysed by indole-3-glycerol phosphate synthase: trpC (OE_1469F).
Step 5: Indoleglycerol phosphate <=> L-Tryptophan. L-Serine + Indoleglycerol phosphate <=> L-Tryptophan + D-Glyceraldehyde 3-phosphate + H2O (R02722, EC 4.2.1.20). Catalysed by tryptophan synthase alpha chain: trpA (OE_1471F); tryptophan synthase beta chain: trpB (OE_1470F).

Shikimate pathway, phosphoenolpyruvate + erythrose-4P => chorismate (module M00022, partly present)
Step 1: Phosphoenolpyruvate + D-Erythrose 4-phosphate => 2-Dehydro-3-deoxy-D-arabino-heptonate 7-phosphate. Reaction R01826. No gene is listed for this step.
Step 2: 2-Dehydro-3-deoxy-D-arabino-heptonate 7-phosphate => 3-Dehydroquinate. Reaction R03083. No gene is listed for this step.
Step 3: 3-Dehydroquinate <=> 3-Dehydroshikimate. 3-Dehydroquinate <=> 3-Dehydroshikimate + H2O (R03084, EC 4.2.1.10). Catalysed by 3-dehydroquinate dehydratase I: aroD (OE_1477R).
Step 4: 3-Dehydroshikimate <=> Shikimate. Shikimate + NADP+ <=> 3-Dehydroshikimate + NADPH + H+ (R02413, EC 1.1.1.25). Catalysed by shikimate dehydrogenase: aroE (OE_1565F).
Step 5: Shikimate => Shikimate 3-phosphate. ATP + Shikimate <=> ADP + Shikimate 3-phosphate (R02412, EC 2.7.1.71). Catalysed by shikimate kinase: aroK (OE_2785R).
Step 6: Shikimate 3-phosphate <=> 5-O-(1-Carboxyvinyl)-3-phosphoshikimate. Phosphoenolpyruvate + Shikimate 3-phosphate <=> Orthophosphate + 5-O-(1-Carboxyvinyl)-3-phosphoshikimate (R03460, EC 2.5.1.19). Catalysed by 3-phosphoshikimate 1-carboxyvinyltransferase: aroA (OE_2762R).
Step 7: 5-O-(1-Carboxyvinyl)-3-phosphoshikimate => Chorismate. 5-O-(1-Carboxyvinyl)-3-phosphoshikimate <=> Chorismate + Orthophosphate (R01714, EC 4.2.3.5). Catalysed by chorismate synthase: aroC (OE_2761R).

Phenylalanine biosynthesis, chorismate => phenylpyruvate => phenylalanine (module M00024, partly present)
Step 1: Chorismate <=> Prephenate (R01715, EC 5.4.99.5). Catalysed by chorismate mutase: aroQ (OE_2784R).
Step 2: Prephenate => Phenylpyruvate. Prephenate <=> Phenylpyruvate + H2O + CO2 (R01373, EC 4.2.1.51). Catalysed by prephenate dehydratase: pheA (OE_4117F).
Step 3: Phenylpyruvate <=> L-Phenylalanine. L-Phenylalanine + 2-Oxoglutarate <=> Phenylpyruvate + L-Glutamate (R00694, EC 2.6.1.1, 2.6.1.9). Catalysed by aspartate aminotransferase: aspC1 (OE_1755F), aspC2 (OE_1944R); histidinol-phosphate aminotransferase: hisC (OE_2507R).

Tyrosine biosynthesis, chorismate => HPP => tyrosine (module M00025, partly present)
Step 1: Chorismate <=> Prephenate. Reaction R01715 (aroQ), as in step 1 of module M00024.
Step 2: Prephenate <=> 3-(4-Hydroxyphenyl)pyruvate. Prephenate + NAD+ <=> 3-(4-Hydroxyphenyl)pyruvate + CO2 + NADH + H+ (R01728, EC 1.3.1.12). Catalysed by prephenate dehydrogenase: tyrA (OE_2770F).
Step 3: 3-(4-Hydroxyphenyl)pyruvate <=> L-Tyrosine. L-Tyrosine + 2-Oxoglutarate <=> 3-(4-Hydroxyphenyl)pyruvate + L-Glutamate (R00734, EC 2.6.1.1, 2.6.1.9). Catalysed by aspartate aminotransferase: aspC1, aspC2; histidinol-phosphate aminotransferase: hisC.

Further reactions
* L-Arogenate => L-Phenylalanine. L-Arogenate <=> L-Phenylalanine + H2O + CO2 (R00691, EC 4.2.1.51). Catalysed by prephenate dehydratase: pheA.
* Indoleglycerol phosphate <=> Indole. Indoleglycerol phosphate <=> Indole + D-Glyceraldehyde 3-phosphate (R02340, EC 4.2.1.20). Catalysed by tryptophan synthase alpha chain: trpA; tryptophan synthase beta chain: trpB.
* Indole => L-Tryptophan. L-Serine + Indole <=> L-Tryptophan + H2O (R00674, EC 4.2.1.20). Catalysed by tryptophan synthase alpha chain: trpA; tryptophan synthase beta chain: trpB.
* 6-Deoxy-5-ketofructose 1-phosphate + L-Aspartate 4-semialdehyde => 2-Amino-3,7-dideoxy-D-threo-hept-6-ulosonic acid. L-Aspartate 4-semialdehyde + 6-Deoxy-5-ketofructose 1-phosphate <=> 2-Amino-3,7-dideoxy-D-threo-hept-6-ulosonic acid + Hydroxypyruvaldehyde phosphate (R08568, EC 2.2.1.10). Catalysed by fructose-bisphosphate aldolase / 2-amino-3,7-dideoxy-D-threo-hept-6-ulosonate synthase: fba2 (OE_1472F).
* 2-Amino-3,7-dideoxy-D-threo-hept-6-ulosonic acid => 3-Dehydroquinate. 2-Amino-3,7-dideoxy-D-threo-hept-6-ulosonic acid + H2O + NAD+ <=> 3-Dehydroquinate + Ammonia + NADH + H+ (R08569, EC 1.4.1.24). Catalysed by 3-dehydroquinate synthase II: aroB (OE_1475F).

Modules complete in this genome
* Tryptophan biosynthesis, chorismate => tryptophan (M00023)
